One subsystem of KBase model GCF_000022085.1, a genome-scale metabolic model of Methylobacterium nodulans ORS 2060: 6 reactions and 10 genes.
The model file names no subsystems; reactions are grouped by the subsystem or pathway that their identifiers have in BiGG, VMH, KEGG or MetaCyc, so a group may be only a fragment of its pathway.

reaction | equation | compartment | EC | gene rule | PMID
D-Fructose 1-phosphate D-glyceraldehyde-3-phosphate-lyase | D-fructose-1-phosphate ⇌ Glycerone-phosphate + D-Glyceraldehyde | cytosol | 4.1.2.13 | MNOD_RS34455 | -
GDP-L-fucose:NADP+ 4-oxidoreductase (3,5-epimerizing) | NADP + GDP-L-fucose ⇌ NADPH + H+ + GDP-4-dehydro-D-rhamnose | cytosol | 1.1.1.271 | MNOD_RS29895 | -
D-Mannose 6-phosphate 1,6-phosphomutase | D-mannose-6-phosphate ⇌ D-Mannose1-phosphate | cytosol | 5.4.2.8 | MNOD_RS05715 | -
GDP:D-mannose-1-phosphate guanylyltransferase | GDP + D-Mannose1-phosphate ⇌ Phosphate + GDP-mannose | cytosol | 2.7.7.22 | MNOD_RS29905 and MNOD_RS05720 and MNOD_RS26545 and MNOD_RS04235 | -
GDP-mannose 4,6-hydro-lyase (GDP-4-dehydro-6-deoxy-D-mannose-forming) | GDP-mannose → H2O + GDP-4-dehydro-D-rhamnose | cytosol | 4.2.1.47 | MNOD_RS20385 and MNOD_RS29900 | -
GDP-D-mannose:NAD+ 6-oxidoreductase | H2O + 2 NAD + GDP-mannose ⇌ 2 NADH + 3 H+ + GDP-D-mannuronate | cytosol | 1.1.1.132 | MNOD_RS27785 | -

Subsystem: Fructose and mannose metabolism